One subsystem of SRR9274688.asm1 (Gibbons-Lab/2021_microbiome_course_data), a genome-scale metabolic model of an organism or community that the file does not name: 30 reactions and 47 genes.
The model file names no subsystems; reactions are grouped by the subsystem or pathway that their identifiers have in BiGG, VMH, KEGG or MetaCyc, so a group may be only a fragment of its pathway.

- Ethanol + Nicotinamide adenine dinucleotide phosphate <-> Acetaldehyde + H+ + Nicotinamide adenine dinucleotide phosphate - reduced in the cytosol. Alcohol dehydrogenase (ethanol, NADP) (EC 1.1.1.1, 1.1.1.184, 1.1.1.2, 1.1.1.21, 1.1.1.71), encoded by k141_173_3.
- D-Glycerate 2-phosphate <-> H2O + Phosphoenolpyruvate in the cytosol. Enolase (EC 4.2.1.11), encoded by k141_191_20.
- ADP + H+ + Phosphoenolpyruvate -> ATP + Pyruvate in the cytosol. Pyruvate kinase (EC 2.7.1.40), encoded by k141_119_47 or k141_231_25.
- L-Lactate + Nicotinamide adenine dinucleotide <-> H+ + Nicotinamide adenine dinucleotide - reduced + Pyruvate in the cytosol. L-lactate dehydrogenase (EC 1.1.1.27), encoded by k141_110_67.
- Coenzyme A + Nicotinamide adenine dinucleotide + Pyruvate -> Acetyl-CoA + CO2 + Nicotinamide adenine dinucleotide - reduced in the cytosol. Pyruvate dehydrogenase (EC 1.2.1.51, 1.2.4.1, 1.8.1.4, 2.3.1.12), encoded by k141_282_3 or k141_92_18 or (k141_282_2 and k141_92_18) or (k141_282_3 and k141_92_18) or (k141_193_2 and k141_282_2 and k141_282_3) or (k141_282_2 and k141_282_3 and k141_282_5) or (k141_282_2 and k141_282_3 and k141_92_18).
- Coenzyme A + 2 Oxidized ferredoxin + Pyruvate -> Acetyl-CoA + CO2 + 2 Reduced ferredoxin + H+ in the cytosol. Pyruvate-ferredoxin oxidoreductase (EC 1.2.7.1, 1.2.7.11), encoded by k141_189_4 or (k141_189_4 and k141_33_74 and k141_33_76 and k141_33_77).
- D-Glucose 1-phosphate + H2O -> D-Glucose + Phosphate in the cytosol. Glucose-1-phosphatase (EC 3.1.3.10), encoded by k141_231_17.
- D-Glucose (glc__bD_c) <-> D-Glucose (glc__D_c) in the cytosol. Aldose 1-epimerase (glucose), encoded by k141_33_32.
- Alpha D-glucose <-> D-Glucose in the cytosol. GalMr_2, encoded by k141_220_63.
- ATP + D-Glucose -> ADP + D-Glucose 6-phosphate + H+ in the cytosol. Hexokinase (D-glucose:ATP) (EC 2.7.1.1, 2.7.1.2), encoded by k141_114_21 or k141_115_4 or k141_151_21.
- D-Glucose 6-phosphate + H2O -> D-Glucose + Phosphate in the cytosol. Glucose-6-phosphate phosphatase (EC 3.1.3.58, 3.1.3.9), encoded by k141_275_38.
- D-Glucose 6-phosphate <-> D-Fructose 6-phosphate in the cytosol. Glucose-6-phosphate isomerase (EC 5.3.1.9), encoded by k141_292_12.
- D-Fructose 6-phosphate <-> Dihydroxyacetone + Glyceraldehyde 3-phosphate in the cytosol. Fructose 6-phosphate aldolase (EC 4.1.2), encoded by k141_39_14.
- D-Fructose 1,6-bisphosphate <-> Dihydroxyacetone phosphate + Glyceraldehyde 3-phosphate in the cytosol. Fructose-bisphosphate aldolase (EC 4.1.2.13), encoded by k141_238_14 or k141_268_133.
- Dihydroxyacetone phosphate <-> Glyceraldehyde 3-phosphate in the cytosol. Triose-phosphate isomerase (EC 5.3.1.1), encoded by k141_110_51 or k141_238_34.
- Glyceraldehyde 3-phosphate + Nicotinamide adenine dinucleotide + Phosphate <-> 3-Phospho-D-glyceroyl phosphate + H+ + Nicotinamide adenine dinucleotide - reduced in the cytosol. Glyceraldehyde-3-phosphate dehydrogenase (EC 1.2.1.12, 1.2.1.59), encoded by k141_205_11.
- 3-Phospho-D-glycerate + ATP <-> 3-Phospho-D-glyceroyl phosphate + ADP in the cytosol. Phosphoglycerate kinase (EC 2.7.2.3), encoded by k141_238_34.
- Beta D glucose 6 phosphate <-> D-Fructose 6-phosphate in the cytosol. Glucose 6 phosphate isomerase (EC 5.3.1.9), encoded by k141_292_12.
- ATP + D-Fructose 6-phosphate -> ADP + D-Fructose 1,6-bisphosphate + H+ in the cytosol. Phosphofructokinase (EC 2.7.1.11), encoded by k141_178_28 or k141_231_23 or k141_268_129 or k141_282_7.
- D-Fructose 1,6-bisphosphate + H2O -> D-Fructose 6-phosphate + Phosphate in the cytosol. Fructose-bisphosphatase (EC 3.1.3.11), encoded by k141_231_17 or k141_3_2 or k141_61_31.
- Alpha-D-glucose 6 phosphate <-> D-Fructose 6-phosphate in the cytosol. Glucose-6-phosphateisomerase,glycosome, encoded by k141_292_12.
- D-Glucose 1-phosphate + H2O -> D-Glucose + Phosphate in the periplasm. Glucose-1-phosphatase (EC 3.1.3.10), encoded by k141_92_83.
- Dihydrolipolprotein H2S2X + Nicotinamide adenine dinucleotide -> H+ + Lipoylprotein S2X + Nicotinamide adenine dinucleotide - reduced in the cytosol. Glycine-cleavage complex (EC 1.8.1.4), encoded by k141_193_2 or k141_92_18 or (k141_282_5 and k141_92_18) or (k141_196_96 and k141_248_21 and k141_92_18).
- ATP + D-Glucose 1-phosphate + H+ -> ADPglucose + Diphosphate in the cytosol. Glucose-1-phosphate adenylyltransferase (EC 2.7.7.27), encoded by k141_152_72 or k141_229_7 or k141_239_34.
- ATP + Alpha D-glucose -> ADP + Alpha-D-glucose 6 phosphate + H+ in the cytosol. Glucokinase/hexokinase (glc-A), encoded by k141_151_21.
- D-Glucose 1-phosphate <-> Alpha-D-glucose 6 phosphate in the cytosol. Phosphoglucomutase (EC 5.4.2.2, 5.4.2.5), encoded by k141_132_4.
- GTP + Oxaloacetate -> CO2 + GDP + Phosphoenolpyruvate in the cytosol. Phosphoenolpyruvate carboxykinase (GTP) (EC 4.1.1.32), encoded by k141_203_11.
- D-Glycerate 2-phosphate <-> 3-Phospho-D-glycerate in the cytosol. Phosphoglycerate mutase (EC 5.4.2.1, 5.4.2.11, 5.4.2.12), encoded by k141_39_12 or k141_48_39 or k141_58_38.
- Glycogen C6H10O5 -> Branching glycogen in the cytosol. 1,4-alpha-glucan branching enzyme (glycogen -> bglycogen) (EC 2.4.1.18), encoded by k141_202_7 or k141_253_45.
- Branching glycogen -> Glycogen C6H10O5 in the cytosol. Glycogen debranching enzyme (bglycogen -> glycogen) (EC 2.4.1.18), encoded by k141_253_45.

Genes: k141_173_3, k141_191_20, k141_39_14, k141_238_14, k141_268_133, k141_231_17, k141_3_2, k141_61_31, k141_92_83, k141_292_12, k141_275_38, k141_33_32, k141_205_11, k141_193_2, k141_92_18, k141_282_5, k141_196_96, k141_248_21, k141_202_7, k141_253_45, k141_152_72, k141_229_7, k141_239_34, k141_151_21, k141_220_63, k141_114_21, k141_115_4, k141_110_67, k141_282_3, k141_282_2, k141_203_11, k141_178_28, k141_231_23, k141_268_129, k141_282_7, k141_132_4, k141_238_34, k141_39_12, k141_48_39, k141_58_38, k141_189_4, k141_33_74, k141_33_76, k141_33_77, k141_119_47, k141_231_25, k141_110_51

Subsystem: Glycolysis / Gluconeogenesis